Propanoate metabolism in Gemmiger formicilis (metagenomic species pangenome msp_0374)
Subsystem of Gut microbiome atlas model msp_0374, a genome-scale metabolic model of Gemmiger formicilis (metagenomic species pangenome msp_0374). It holds 10 reactions.
The model file names no subsystems; reactions are grouped by the subsystem or pathway that their identifiers have in BiGG, VMH, KEGG or MetaCyc, so a group may be only a fragment of its pathway.

1. Malonyl-CoA:pyruvate carboxyltransferase (rxn00258), EC 2.1.3.1
   Pyruvate + Malonyl-CoA <=> Acetyl-CoA + Oxaloacetate  (cytosol)

2. 2-Hydroxybutyrate:NAD+ oxidoreductase (rxn00741), EC 1.1.1.27
   NADH + H+ + 2-Oxobutyrate => NAD + 2-Hydroxybutyrate  (cytosol)

3. Glycerone-phosphate phospho-lyase (rxn00748), EC 4.2.3.3
   Glycerone-phosphate => Phosphate + H+ + 2-Oxopropanal  (cytosol)

4. Propane-1,2-diol:NAD+ oxidoreductase (rxn01615), EC 1.1.1.77
   NADH + H+ + L-Lactaldehyde => NAD + 1,2-Propanediol  (cytosol)

5. Propane-1,3-diol:NAD+ 1-oxidoreductase (rxn01710), EC 1.1.1.202
   NADH + H+ + Propanal => NAD + Optal  (cytosol)

6. 2-Hydroxybutane-1,2,3-tricarboxylate hydro-lyase (rxn03060), EC 4.2.1.79
   2-Methylcitrate <=> H2O + cis-2-Methylaconitate  (cytosol)

7. Acetyl-CoA:formate C-acetyltransferase (rxn04794), EC 2.3.1.54
   CoA + 2-Oxobutyrate => Formate + Propionyl-CoA  (cytosol)

8. acetyl-CoA:phosphate acetyltransferase (rxn00670), EC 2.3.1.8
   Phosphate + H+ + Propionyl-CoA <=> CoA + Propionyl phosphate  (cytosol)

9. ATP:acetate phosphotransferase (rxn00985), EC 2.7.2.1, 2.7.2.15
   ADP + Propionyl phosphate => ATP + H+ + Propionate  (cytosol)

10. 2-oxobutanoate:ferredoxin 2-oxidoreductase (CoA-propanoylating) (rxn14178), EC 1.2.7.1, 1.2.7.2
   CoA + 2-Oxobutyrate + 2 Oxidizedferredoxin <=> CO2 + 2 H+ + Propionyl-CoA + 2 Reducedferredoxin  (cytosol)